A KEGG organism pathway
Organism: Aquaspirillum sp. LM1 (Prokaryotes > Bacteria > Betaproteobacteria > Aquaspirillum)
Genes are placed on KEGG's reference pathway by orthology. The organism may not use every step.
Only part of this genome's gene assignments is listed here. (part 1 of 2)

## Reaction sequence 1
1. Catechol <=> 2-Hydroxymuconate semialdehyde. Catechol + Oxygen <=> 2-Hydroxymuconate semialdehyde (R00816, EC 1.13.11.2). Catalysed by catechol 2,3-dioxygenase: BXU06_16855.
2. 2-Hydroxymuconate semialdehyde <=> 2-Hydroxymuconate. 2-Hydroxymuconate semialdehyde + NAD+ + H2O <=> 2-Hydroxymuconate + NADH + H+ (R02762, EC 1.2.1.85). Catalysed by aminomuconate-semialdehyde/2-hydroxymuconate-6-semialdehyde dehydrogenase: BXU06_16865.
3. 2-Hydroxymuconate <=> gamma-Oxalocrotonate (R03966, EC 5.3.2.6). Catalysed by 4-oxalocrotonate tautomerase: BXU06_01455, BXU06_16895.
4. gamma-Oxalocrotonate <=> 2-Hydroxy-2,4-pentadienoate. gamma-Oxalocrotonate <=> 2-Hydroxy-2,4-pentadienoate + CO2 (R02602, EC 4.1.1.77). Catalysed by 2-oxo-3-hexenedioate decarboxylase: BXU06_16890.
- Alternative to steps 2-4: 2-Hydroxymuconate semialdehyde <=> 2-Hydroxy-2,4-pentadienoate. 2-Hydroxy-2,4-pentadienoate + Formate <=> 2-Hydroxymuconate semialdehyde + H2O (R02604, EC 3.7.1.9). Catalysed by 2-hydroxymuconate-semialdehyde hydrolase: BXU06_16870.
5. 2-Hydroxy-2,4-pentadienoate <=> 4-Hydroxy-2-oxopentanoate. 2-Hydroxy-2,4-pentadienoate + H2O <=> 4-Hydroxy-2-oxopentanoate (R02601, EC 4.2.1.80). Catalysed by 2-keto-4-pentenoate hydratase: BXU06_16250, BXU06_17055; 2-oxopent-4-enoate/cis-2-oxohex-4-enoate hydratase: BXU06_16875.
6. 4-Hydroxy-2-oxopentanoate <=> Pyruvate + Acetaldehyde. Acetaldehyde + Pyruvate <=> 4-Hydroxy-2-oxopentanoate (R00750, EC 4.1.3.39). Catalysed by 4-hydroxy-2-oxovalerate/4-hydroxy-2-oxohexanoate aldolase: BXU06_16260, BXU06_16885, BXU06_17065.
7. Acetaldehyde <=> Acetyl-CoA. Acetaldehyde + CoA + NAD+ <=> Acetyl-CoA + NADH + H+ (R00228, EC 1.2.1.10). Catalysed by acetaldehyde/propanal dehydrogenase: BXU06_16255, BXU06_16880, BXU06_17060.
8. New starting compound: 4-Methylcatechol <=> 2-Hydroxy-5-methyl-cis,cis-muconic semialdehyde. 4-Methylcatechol + Oxygen <=> 2-Hydroxy-5-methyl-cis,cis-muconic semialdehyde (R05295, EC 1.13.11.2). Catalysed by catechol 2,3-dioxygenase: BXU06_16855.
9. 2-Hydroxy-5-methyl-cis,cis-muconic semialdehyde <=> 2-Hydroxy-5-methyl-cis,cis-muconate. 2-Hydroxy-5-methyl-cis,cis-muconic semialdehyde + NAD+ + H2O <=> 2-Hydroxy-5-methyl-cis,cis-muconate + NADH + H+ (R05353, EC 1.2.1.85). Catalysed by aminomuconate-semialdehyde/2-hydroxymuconate-6-semialdehyde dehydrogenase: BXU06_16865.
10. 2-Hydroxy-5-methyl-cis,cis-muconate <=> 2-Oxo-5-methyl-cis-muconate (R05389, EC 5.3.2.6). Catalysed by 4-oxalocrotonate tautomerase: BXU06_01455, BXU06_16895.
11. 2-Oxo-5-methyl-cis-muconate <=> 2-Hydroxy-cis-hex-2,4-dienoate. 2-Oxo-5-methyl-cis-muconate <=> 2-Hydroxy-cis-hex-2,4-dienoate + CO2 (R05374, EC 4.1.1.77). Catalysed by 2-oxo-3-hexenedioate decarboxylase: BXU06_16890.
- Alternative to steps 9-11: 2-Hydroxy-5-methyl-cis,cis-muconic semialdehyde <=> 2-Hydroxy-cis-hex-2,4-dienoate. 2-Hydroxy-5-methyl-cis,cis-muconic semialdehyde + H2O <=> Formate + 2-Hydroxy-cis-hex-2,4-dienoate (R05865, EC 3.7.1.9). Catalysed by 2-hydroxymuconate-semialdehyde hydrolase: BXU06_16870.
12. 2-Hydroxy-cis-hex-2,4-dienoate <=> 4-Hydroxy-2-oxohexanoic acid. 2-Hydroxy-cis-hex-2,4-dienoate + H2O <=> 4-Hydroxy-2-oxohexanoic acid (R05864, EC 4.2.1.132). Catalysed by 2-oxopent-4-enoate/cis-2-oxohex-4-enoate hydratase: BXU06_16875.
13. 4-Hydroxy-2-oxohexanoic acid <=> Pyruvate + Propanal. Propanal + Pyruvate <=> 4-Hydroxy-2-oxohexanoic acid (R05298, EC 4.1.3.43). Catalysed by 4-hydroxy-2-oxovalerate/4-hydroxy-2-oxohexanoate aldolase: BXU06_16260, BXU06_16885, BXU06_17065.
14. Propanal <=> Propanoyl-CoA. Propanal + NAD+ + CoA <=> Propanoyl-CoA + NADH + H+ (R09097, EC 1.2.1.87). Catalysed by acetaldehyde/propanal dehydrogenase: BXU06_16255, BXU06_16880, BXU06_17060.

## Reaction sequence 2
1. Oxaloacetate + Propanoyl-CoA <=> 2-Methylcitrate. 2-Methylcitrate + CoA <=> Propanoyl-CoA + Oxaloacetate + H2O (R00931, EC 2.3.3.5). Catalysed by 2-methylcitrate synthase: BXU06_07190.
2. 2-Methylcitrate <=> 2-Methyl-trans-aconitate. 2-Methylcitrate <=> 2-Methyl-trans-aconitate + H2O (R11263, EC 4.2.1.117). Catalysed by 2-methylcitrate dehydratase (2-methyl-trans-aconitate forming): BXU06_07195.
3. 2-Methyl-trans-aconitate <=> (Z)-But-2-ene-1,2,3-tricarboxylate (R11264, EC 5.3.3.-). Catalysed by 2-methylaconitate isomerase: BXU06_07200.
4. (Z)-But-2-ene-1,2,3-tricarboxylate <=> (2S,3R)-3-Hydroxybutane-1,2,3-tricarboxylate. (2S,3R)-3-Hydroxybutane-1,2,3-tricarboxylate <=> (Z)-But-2-ene-1,2,3-tricarboxylate + H2O (R04425, EC 4.2.1.99). Catalysed by aconitate hydratase 2 / 2-methylisocitrate dehydratase: BXU06_05815.
5. (2S,3R)-3-Hydroxybutane-1,2,3-tricarboxylate <=> Succinate. (2S,3R)-3-Hydroxybutane-1,2,3-tricarboxylate <=> Pyruvate + Succinate (R00409, EC 4.1.3.30). Catalysed by isocitrate/methylisocitrate lyase: BXU06_10255; methylisocitrate lyase: BXU06_07185.
6. Succinate <=> Fumarate. Quinone + Succinate <=> Hydroquinone + Fumarate (R02164, EC 1.3.5.1). Catalysed by succinate dehydrogenase flavoprotein subunit: BXU06_03475; succinate dehydrogenase iron-sulfur subunit: sdhB (BXU06_03480); succinate dehydrogenase cytochrome b subunit: BXU06_03465; succinate dehydrogenase membrane anchor subunit: BXU06_03470.
7. Fumarate <=> (S)-Malate. (S)-Malate <=> Fumarate + H2O (R01082, EC 4.2.1.2). Catalysed by fumarate hydratase, class I: BXU06_10650.
8. (S)-Malate <=> Oxaloacetate. (S)-Malate + NAD+ <=> Oxaloacetate + NADH + H+ (R00342, EC 1.1.1.37). Catalysed by malate dehydrogenase: BXU06_03455.

## Reaction sequence 3
1. D-Fructose 6-phosphate + D-Glyceraldehyde 3-phosphate <=> D-Erythrose 4-phosphate + D-Xylulose 5-phosphate (R01067, EC 2.2.1.1). Catalysed by transketolase: BXU06_15935.
2. D-Erythrose 4-phosphate + D-Fructose 6-phosphate <=> Sedoheptulose 7-phosphate + D-Glyceraldehyde 3-phosphate. Sedoheptulose 7-phosphate + D-Glyceraldehyde 3-phosphate <=> D-Erythrose 4-phosphate + D-Fructose 6-phosphate (R08575, EC 2.2.1.2). Catalysed by transaldolase: BXU06_16395.
3. Sedoheptulose 7-phosphate + D-Glyceraldehyde 3-phosphate <=> D-Ribose 5-phosphate + D-Xylulose 5-phosphate (R01641, EC 2.2.1.1). Catalysed by transketolase: BXU06_15935.
4. D-Xylulose 5-phosphate <=> D-Ribulose 5-phosphate. D-Ribulose 5-phosphate <=> D-Xylulose 5-phosphate (R01529, EC 5.1.3.1). Catalysed by ribulose-phosphate 3-epimerase: BXU06_09210.
5. D-Ribulose 5-phosphate <=> D-Ribose 5-phosphate. D-Ribose 5-phosphate <=> D-Ribulose 5-phosphate (R01056, EC 5.3.1.6). Catalysed by ribose 5-phosphate isomerase A: BXU06_04830.

## Reaction sequence 4
1. 3,4-Dihydroxyphenylacetate <=> 2-Hydroxy-5-carboxymethylmuconate semialdehyde. 3,4-Dihydroxyphenylacetate + Oxygen <=> 2-Hydroxy-5-carboxymethylmuconate semialdehyde (R03303, EC 1.13.11.15). Catalysed by 3,4-dihydroxyphenylacetate 2,3-dioxygenase: BXU06_01545, BXU06_01550.
2. 2-Hydroxy-5-carboxymethylmuconate semialdehyde <=> 5-Carboxymethyl-2-hydroxymuconate. 2-Hydroxy-5-carboxymethylmuconate semialdehyde + NAD+ + H2O <=> 5-Carboxymethyl-2-hydroxymuconate + NADH + H+ (R04418, EC 1.2.1.60). Catalysed by 5-carboxymethyl-2-hydroxymuconic-semialdehyde dehydrogenase: BXU06_01540.
3. 5-Carboxymethyl-2-hydroxymuconate <=> 5-Carboxy-2-oxohept-3-enedioate (R04379, EC 5.3.3.10). Catalysed by 5-carboxymethyl-2-hydroxymuconate isomerase: BXU06_01555, BXU06_08970.
4. 5-Carboxy-2-oxohept-3-enedioate <=> 2-Hydroxyhepta-2,4-dienedioate. 5-Carboxy-2-oxohept-3-enedioate <=> 2-Hydroxyhepta-2,4-dienedioate + CO2 (R04380, EC 4.1.1.68). Catalysed by 5-oxopent-3-ene-1,2,5-tricarboxylate decarboxylase / 2-hydroxyhepta-2,4-diene-1,7-dioate isomerase: BXU06_01530, BXU06_01535.
5. 2-Hydroxyhepta-2,4-dienedioate <=> 2-Oxohept-3-enedioate. 2-Oxohept-3-enedioate <=> 2-Hydroxyhepta-2,4-dienedioate (R04134, EC 5.3.3.-). Catalysed by 5-oxopent-3-ene-1,2,5-tricarboxylate decarboxylase / 2-hydroxyhepta-2,4-diene-1,7-dioate isomerase: BXU06_01530, BXU06_01535.

## Reaction sequence 5
1. Nitrate <=> Nitrite. Nitrite + Acceptor + H2O <=> Nitrate + Reduced acceptor (R00798, EC 1.7.99.-). Catalysed by nitrate reductase / nitrite oxidoreductase, alpha subunit: BXU06_02425; nitrate reductase / nitrite oxidoreductase, beta subunit: BXU06_02430; assimilatory nitrate reductase catalytic subunit: BXU06_05660; nitrate reductase gamma subunit: BXU06_02440.
2. Nitrite <=> Ammonia. Ammonia + 3 NAD+ + 2 H2O <=> Nitrite + 3 NADH + 3 H+ (R00787, EC 1.7.1.4). Catalysed by nitrite reductase [NAD(P)H] small subunit: BXU06_05655; nitrite reductase [NAD(P)H] large subunit: BXU06_05650. Alternatively: Ammonia + 3 NADP+ + 2 H2O <=> Nitrite + 3 NADPH + 3 H+ (R00789, EC 1.7.1.4). Catalysed by nitrite reductase [NAD(P)H] small subunit: BXU06_05655; nitrite reductase [NAD(P)H] large subunit: BXU06_05650.

## Reaction sequence 6
1. Acetyl-CoA <=> Acetyl phosphate. Acetyl-CoA + Orthophosphate <=> CoA + Acetyl phosphate (R00230, EC 2.3.1.8). Catalysed by phosphate acetyltransferase: BXU06_03560; phosphate acetyltransferase: BXU06_06090.
2. Acetyl phosphate <=> Acetate. ATP + Acetate <=> ADP + Acetyl phosphate (R00315, EC 2.7.2.1). Catalysed by acetate kinase: BXU06_03565, BXU06_06085.

## Reaction sequence 7 (genes listed for only part of it)
1. CO2 + D-Ribulose 1,5-bisphosphate <=> 3-Phospho-D-glycerate. Reaction R00024.
2. 3-Phospho-D-glycerate <=> 3-Phospho-D-glyceroyl phosphate. ATP + 3-Phospho-D-glycerate <=> ADP + 3-Phospho-D-glyceroyl phosphate (R01512, EC 2.7.2.3). Catalysed by phosphoglycerate kinase: BXU06_15945.
3. 3-Phospho-D-glyceroyl phosphate <=> D-Glyceraldehyde 3-phosphate. D-Glyceraldehyde 3-phosphate + Orthophosphate + NAD+ <=> 3-Phospho-D-glyceroyl phosphate + NADH + H+ (R01061, EC 1.2.1.12). Catalysed by glyceraldehyde 3-phosphate dehydrogenase (phosphorylating): BXU06_15940.
4. D-Glyceraldehyde 3-phosphate <=> Glycerone phosphate (R01015, EC 5.3.1.1). Catalysed by triosephosphate isomerase (TIM): BXU06_12310.
5. D-Glyceraldehyde 3-phosphate + Glycerone phosphate <=> D-Fructose 1,6-bisphosphate. D-Fructose 1,6-bisphosphate <=> Glycerone phosphate + D-Glyceraldehyde 3-phosphate (R01068, EC 4.1.2.13). Catalysed by fructose-bisphosphate aldolase, class II: BXU06_15960.
6. D-Fructose 1,6-bisphosphate <=> D-Fructose 6-phosphate. Reaction R00762.
7. D-Fructose 6-phosphate + D-Glyceraldehyde 3-phosphate <=> D-Erythrose 4-phosphate + D-Xylulose 5-phosphate. Reaction R01067 (BXU06_15935), as in step 1 of reaction sequence 3.
8. D-Erythrose 4-phosphate + Glycerone phosphate <=> Sedoheptulose 1,7-bisphosphate. Sedoheptulose 1,7-bisphosphate <=> Glycerone phosphate + D-Erythrose 4-phosphate (R01829, EC 4.1.2.13). Catalysed by fructose-bisphosphate aldolase, class II: BXU06_15960.
9. From the product of step 7: D-Erythrose 4-phosphate + D-Fructose 6-phosphate <=> Sedoheptulose 7-phosphate + D-Glyceraldehyde 3-phosphate. Reaction R08575 (BXU06_16395), as in step 2 of reaction sequence 3.
10. From the product of step 8: Sedoheptulose 1,7-bisphosphate <=> Sedoheptulose 7-phosphate. Reaction R01845.
11. Sedoheptulose 7-phosphate + D-Glyceraldehyde 3-phosphate <=> D-Ribose 5-phosphate + D-Xylulose 5-phosphate. Reaction R01641 (BXU06_15935), as in step 3 of reaction sequence 3.
12. D-Ribose 5-phosphate <=> D-Ribulose 5-phosphate. Reaction R01056 (BXU06_04830), as in step 5 of reaction sequence 3.
13. From the product of step 11: D-Xylulose 5-phosphate <=> D-Ribulose 5-phosphate. Reaction R01529 (BXU06_09210), as in step 4 of reaction sequence 3.
14. D-Ribulose 5-phosphate <=> D-Ribulose 1,5-bisphosphate. Reaction R01523.

## Reaction sequence 8 (genes listed for only part of it)
1. Acetyl-CoA <=> Pyruvate. Reaction R01196 or R10866.
2. Pyruvate <=> Phosphoenolpyruvate. ATP + Pyruvate + H2O <=> AMP + Phosphoenolpyruvate + Orthophosphate (R00199, EC 2.7.9.2). Catalysed by pyruvate, water dikinase: BXU06_11485.
3. Phosphoenolpyruvate <=> Oxaloacetate. Orthophosphate + Oxaloacetate <=> H2O + Phosphoenolpyruvate + CO2 (R00345, EC 4.1.1.31). Catalysed by phosphoenolpyruvate carboxylase: BXU06_00065.
4. Oxaloacetate <=> (S)-Malate. Reaction R00342 (BXU06_03455), as in step 8 of reaction sequence 2.
5. (S)-Malate <=> Fumarate. Reaction R01082 (BXU06_10650), as in step 7 of reaction sequence 2.
6. Fumarate <=> Succinate. Reaction R02164 (BXU06_03475, sdhB, BXU06_03465, BXU06_03470), as in step 6 of reaction sequence 2.
7. Succinate <=> Succinyl-CoA. ATP + Succinate + CoA <=> ADP + Orthophosphate + Succinyl-CoA (R00405, EC 6.2.1.5). Catalysed by succinyl-CoA synthetase alpha subunit: BXU06_03515; succinyl-CoA synthetase beta subunit: BXU06_03510.
8. Succinyl-CoA <=> 2-Oxoglutarate. Reaction R01197.
9. 2-Oxoglutarate <=> Isocitrate. Isocitrate + NADP+ <=> 2-Oxoglutarate + CO2 + NADPH + H+ (R00267, EC 1.1.1.42). Catalysed by isocitrate dehydrogenase: BXU06_11975.
10. Isocitrate <=> cis-Aconitate. Isocitrate <=> cis-Aconitate + H2O (R01900, EC 4.2.1.3). Catalysed by aconitate hydratase 2 / 2-methylisocitrate dehydratase: BXU06_05815.
11. cis-Aconitate <=> Citrate. Citrate <=> cis-Aconitate + H2O (R01325, EC 4.2.1.3). Catalysed by aconitate hydratase 2 / 2-methylisocitrate dehydratase: BXU06_05815.
12. Citrate <=> (3S)-Citryl-CoA. Reaction R01322.
13. (3S)-Citryl-CoA <=> Oxaloacetate + Acetyl-CoA. Reaction R00354.

## Reaction sequence 9 (genes listed for only part of it)
1. beta-D-Glucose 6-phosphate <=> D-Glucono-1,5-lactone 6-phosphate. Reaction R02736 or R10907.
2. D-Glucono-1,5-lactone 6-phosphate <=> 6-Phospho-D-gluconate. Reaction R02035.
3. 6-Phospho-D-gluconate <=> D-Ribulose 5-phosphate. Reaction R01528 or R10221.
4. D-Ribulose 5-phosphate <=> D-Xylulose 5-phosphate. Reaction R01529 (BXU06_09210), as in step 4 of reaction sequence 3.
5. From the product of step 3: D-Ribulose 5-phosphate <=> D-Ribose 5-phosphate. Reaction R01056 (BXU06_04830), as in step 5 of reaction sequence 3.
6. D-Ribose 5-phosphate + D-Xylulose 5-phosphate <=> Sedoheptulose 7-phosphate + D-Glyceraldehyde 3-phosphate. Reaction R01641 (BXU06_15935), as in step 3 of reaction sequence 3.
7. Sedoheptulose 7-phosphate + D-Glyceraldehyde 3-phosphate <=> D-Erythrose 4-phosphate + D-Fructose 6-phosphate. Reaction R08575 (BXU06_16395), as in step 2 of reaction sequence 3.
8. D-Erythrose 4-phosphate + D-Xylulose 5-phosphate <=> D-Fructose 6-phosphate + D-Glyceraldehyde 3-phosphate. Reaction R01067 (BXU06_15935), as in step 1 of reaction sequence 3.
9. D-Fructose 6-phosphate <=> alpha-D-Glucose 6-phosphate. alpha-D-Glucose 6-phosphate <=> D-Fructose 6-phosphate (R13199, EC 5.3.1.9). Catalysed by glucose-6-phosphate isomerase: BXU06_03680, BXU06_03995.
10. alpha-D-Glucose 6-phosphate <=> beta-D-Glucose 6-phosphate (R02739, EC 5.3.1.9). Catalysed by glucose-6-phosphate isomerase: BXU06_03680, BXU06_03995.

## Reaction sequence 10 (genes listed for only part of it)
1. trans-Cinnamate <=> cis-3-(3-Carboxyethenyl)-3,5-cyclohexadiene-1,2-diol. trans-Cinnamate + Oxygen + NADH + H+ <=> cis-3-(3-Carboxyethenyl)-3,5-cyclohexadiene-1,2-diol + NAD+ (R06783, EC 1.14.12.19). Catalysed by 3-phenylpropionate/trans-cinnamate dioxygenase ferredoxin reductase component: BXU06_16210; 3-phenylpropionate/trans-cinnamate dioxygenase subunit alpha: BXU06_16235; 3-phenylpropionate/trans-cinnamate dioxygenase subunit beta: BXU06_16230.
2. cis-3-(3-Carboxyethenyl)-3,5-cyclohexadiene-1,2-diol <=> trans-2,3-Dihydroxycinnamate. cis-3-(3-Carboxyethenyl)-3,5-cyclohexadiene-1,2-diol + NAD+ <=> trans-2,3-Dihydroxycinnamate + NADH + H+ (R06785, EC 1.3.1.87). Catalysed by 2,3-dihydroxy-2,3-dihydrophenylpropionate dehydrogenase: BXU06_16220.
3. From the substrate of step 1: trans-Cinnamate => trans-3-Hydroxycinnamate. Reaction R06781.
4. trans-3-Hydroxycinnamate <=> trans-2,3-Dihydroxycinnamate. Reaction R06787.
5. trans-2,3-Dihydroxycinnamate <=> 2-Hydroxy-6-ketononatrienedioate. trans-2,3-Dihydroxycinnamate + Oxygen <=> 2-Hydroxy-6-ketononatrienedioate (R06788, EC 1.13.11.16). Catalysed by 2,3-dihydroxyphenylpropionate 1,2-dioxygenase: BXU06_16215, mhpB (BXU06_17035).
6. 2-Hydroxy-6-ketononatrienedioate <=> 2-Hydroxy-2,4-pentadienoate. 2-Hydroxy-6-ketononatrienedioate + H2O <=> 2-Hydroxy-2,4-pentadienoate + Fumarate (R06789, EC 3.7.1.14). Catalysed by 2-hydroxy-6-oxonona-2,4-dienedioate hydrolase: BXU06_16245, BXU06_17085.
7. 2-Hydroxy-2,4-pentadienoate <=> 4-Hydroxy-2-oxopentanoate. Reaction R02601 (BXU06_16250, BXU06_17055, BXU06_16875), as in step 5 of reaction sequence 1.
8. 4-Hydroxy-2-oxopentanoate <=> Acetaldehyde. Reaction R00750 (BXU06_16260, BXU06_16885, BXU06_17065), as in step 6 of reaction sequence 1.
9. Acetaldehyde <=> Acetyl-CoA. Reaction R00228 (BXU06_16255, BXU06_16880, BXU06_17060), as in step 7 of reaction sequence 1.

## Reaction sequence 11 (genes listed for only part of it)
1. Glycine <=> L-Serine. 5,10-Methylenetetrahydrofolate + Glycine + H2O <=> Tetrahydrofolate + L-Serine (R00945, EC 2.1.2.1). Catalysed by glycine hydroxymethyltransferase: glyA (BXU06_09435).
2. L-Serine <=> Hydroxypyruvate. Reaction R00588.
3. Hydroxypyruvate <=> D-Glycerate. D-Glycerate + NAD+ <=> Hydroxypyruvate + NADH + H+ (R01388, EC 1.1.1.29). Catalysed by glycerate dehydrogenase: BXU06_12715.
4. D-Glycerate <=> 2-Phospho-D-glycerate. D-Glycerate + ATP <=> 2-Phospho-D-glycerate + ADP (R08572, EC 2.7.1.165). Catalysed by glycerate 2-kinase: BXU06_13775.
5. 2-Phospho-D-glycerate <=> Phosphoenolpyruvate. 2-Phospho-D-glycerate <=> Phosphoenolpyruvate + H2O (R00658, EC 4.2.1.11). Catalysed by enolase 1/2/3: BXU06_10970.
6. Phosphoenolpyruvate <=> Oxaloacetate. Reaction R00345 (BXU06_00065), as in step 3 of reaction sequence 8.
7. Oxaloacetate <=> (S)-Malate. Reaction R00342 (BXU06_03455), as in step 8 of reaction sequence 2.
8. (S)-Malate <=> L-Malyl-CoA. Reaction R01256.
9. L-Malyl-CoA <=> Glyoxylate. Reaction R00473.
10. Glyoxylate <=> Glycine. Reaction R00588.

## Reaction sequence 12 (genes listed for only part of it)
1. Phenylacetic acid <=> Phenylacetyl-CoA. ATP + Phenylacetic acid + CoA <=> AMP + Diphosphate + Phenylacetyl-CoA (R02539, EC 6.2.1.30). Catalysed by phenylacetate-CoA ligase: BXU06_01495.
2. Phenylacetyl-CoA <=> 2-(1,2-Epoxy-1,2-dihydrophenyl)acetyl-CoA. Reaction R09838.
3. 2-(1,2-Epoxy-1,2-dihydrophenyl)acetyl-CoA <=> 2-Oxepin-2(3H)-ylideneacetyl-CoA (R09837, EC 5.3.3.18). Catalysed by 2-(1,2-epoxy-1,2-dihydrophenyl)acetyl-CoA isomerase: BXU06_01480.
4. 2-Oxepin-2(3H)-ylideneacetyl-CoA <=> 3-Oxo-5,6-dehydrosuberyl-CoA semialdehyde. Reaction R09836.
5. 3-Oxo-5,6-dehydrosuberyl-CoA semialdehyde <=> 3-Oxo-5,6-dehydrosuberyl-CoA. Reaction R09820.
6. 3-Oxo-5,6-dehydrosuberyl-CoA <=> 5-Carboxy-2-pentenoyl-CoA. 3-Oxo-5,6-dehydrosuberyl-CoA + CoA <=> 5-Carboxy-2-pentenoyl-CoA + Acetyl-CoA (R09839, EC 2.3.1.223). Catalysed by 2-(1,2-epoxy-1,2-dihydrophenyl)acetyl-CoA isomerase: BXU06_01480.
7. 5-Carboxy-2-pentenoyl-CoA <=> (3S)-3-Hydroxyadipyl-CoA. 5-Carboxy-2-pentenoyl-CoA + H2O <=> (3S)-3-Hydroxyadipyl-CoA (R06942, EC 4.2.1.17). Catalysed by enoyl-CoA hydratase: BXU06_01510.
8. (3S)-3-Hydroxyadipyl-CoA <=> 3-Oxoadipyl-CoA. (3S)-3-Hydroxyadipyl-CoA + NAD+ <=> 3-Oxoadipyl-CoA + NADH + H+ (R06941, EC 1.1.1.157). Catalysed by 3-hydroxybutyryl-CoA dehydrogenase: BXU06_01485, BXU06_03095.
9. 3-Oxoadipyl-CoA <=> Succinyl-CoA. Succinyl-CoA + Acetyl-CoA <=> CoA + 3-Oxoadipyl-CoA (R00829, EC 2.3.1.16, 2.3.1.174). Catalysed by acetyl-CoA acyltransferase: BXU06_07655; 3-oxoadipyl-CoA thiolase: BXU06_01500.

## Reaction sequence 13 (genes listed for only part of it)
1. Nitrate <=> Nitrite. Reaction R00798 (BXU06_02425, BXU06_02430, BXU06_05660, BXU06_02440), as in step 1 of reaction sequence 5.
2. Nitrite <=> Nitric oxide. Nitric oxide + H2O + Ferricytochrome c <=> Nitrite + Ferrocytochrome c + H+ (R00783, EC 1.7.2.1). Catalysed by nitrite reductase (NO-forming) / hydroxylamine reductase: BXU06_11135. Alternatively: Nitric oxide + H2O + Oxidized azurin <=> Nitrite + Reduced azurin + H+ (R00785, EC 1.7.2.1). Catalysed by nitrite reductase (NO-forming) / hydroxylamine reductase: BXU06_11135.
3. Nitric oxide <=> Nitrous oxide. 2 Nitric oxide + 2 Ferrocytochrome c + 2 H+ <=> Nitrous oxide + 2 Ferricytochrome c + H2O (R00294, EC 1.7.2.5). Catalysed by nitric oxide reductase subunit B: BXU06_11105.
4. Nitrous oxide <=> Nitrogen. Reaction R02804.

## Reaction sequence 14 (genes listed for only part of it)
1. Sulfate <=> Adenylyl sulfate. ATP + Sulfate <=> Diphosphate + Adenylyl sulfate (R00529, EC 2.7.7.4). Catalysed by sulfate adenylyltransferase subunit 1: BXU06_08475; sulfate adenylyltransferase subunit 2: BXU06_08470.
2. Adenylyl sulfate <=> 3'-Phosphoadenylyl sulfate. Reaction R00509.
3. 3'-Phosphoadenylyl sulfate <=> Sulfite. Thioredoxin + 3'-Phosphoadenylyl sulfate <=> Thioredoxin disulfide + Sulfite + Adenosine 3',5'-bisphosphate (R02021, EC 1.8.4.8). Catalysed by phosphoadenosine phosphosulfate reductase: BXU06_11080.
4. Sulfite <=> Hydrogen sulfide. Hydrogen sulfide + 3 NADP+ + 3 H2O <=> Sulfite + 3 NADPH + 3 H+ (R00858, EC 1.8.1.2). Catalysed by sulfite reductase (NADPH) flavoprotein alpha-component: BXU06_06855; sulfite reductase (NADPH) hemoprotein beta-component: BXU06_11075.

## Reaction sequence 15 (genes listed for only part of it)
1. S,S-Dimethyl-beta-propiothetin <=> 3-(Methylthio)propanoate. Reaction R10333.
2. 3-(Methylthio)propanoate <=> 3-(Methylthio)propanoyl-CoA. ATP + 3-(Methylthio)propanoate + CoA <=> AMP + Diphosphate + 3-(Methylthio)propanoyl-CoA (R10820, EC 6.2.1.44). Catalysed by 3-(methylthio)propionyl---CoA ligase: BXU06_01240.
3. 3-(Methylthio)propanoyl-CoA <=> 3-(Methylthio)acryloyl-CoA. 3-(Methylthio)propanoyl-CoA + Acceptor <=> 3-(Methylthio)acryloyl-CoA + Reduced acceptor (R11130, EC 1.3.99.41). Catalysed by 3-(methylsulfanyl)propanoyl-CoA dehydrogenase: BXU06_01245, BXU06_07545, BXU06_11420.
4. 3-(Methylthio)acryloyl-CoA <=> Methanethiol + Acetaldehyde. Reaction R10936.

## Further reactions
- Acetyl-CoA <=> Malonyl-CoA. ATP + Acetyl-CoA + HCO3- <=> ADP + Orthophosphate + Malonyl-CoA (R00742, EC 6.4.1.2). Catalysed by acetyl-CoA carboxylase, biotin carboxylase subunit: BXU06_12505; acetyl-CoA carboxylase carboxyl transferase subunit alpha: BXU06_09165; acetyl-CoA carboxylase carboxyl transferase subunit beta: BXU06_05560; acetyl-CoA carboxylase biotin carboxyl carrier protein: BXU06_12500.
- 3-Hydroxypropionyl-CoA <=> Propenoyl-CoA. 3-Hydroxypropionyl-CoA <=> Propenoyl-CoA + H2O (R03045, EC 4.2.1.17). Catalysed by enoyl-CoA hydratase: BXU06_01510.
- Propenoyl-CoA <=> Propanoyl-CoA. Propanoyl-CoA + NADP+ <=> Propenoyl-CoA + NADPH + H+ (R00919, EC 1.3.1.-). Catalysed by acrylyl-CoA reductase (NADPH): BXU06_14650.
- Crotonoyl-CoA <=> (S)-3-Hydroxybutanoyl-CoA. (S)-3-Hydroxybutanoyl-CoA <=> Crotonoyl-CoA + H2O (R03026, EC 4.2.1.17). Catalysed by enoyl-CoA hydratase: BXU06_01510.
- (S)-3-Hydroxybutanoyl-CoA <=> Acetoacetyl-CoA. (S)-3-Hydroxybutanoyl-CoA + NAD+ <=> Acetoacetyl-CoA + NADH + H+ (R01975, EC 1.1.1.35). Catalysed by 3-hydroxyacyl-CoA dehydrogenase: BXU06_07650.
- Acetoacetyl-CoA <=> Acetyl-CoA. 2 Acetyl-CoA <=> CoA + Acetoacetyl-CoA (R00238, EC 2.3.1.16, 2.3.1.9). Catalysed by acetyl-CoA C-acetyltransferase: BXU06_03085, BXU06_08695, BXU06_10570; acetyl-CoA acyltransferase: BXU06_07655.
- Homoisocitrate <=> 2-Oxoadipate. Homoisocitrate + NAD+ <=> 2-Oxoadipate + CO2 + NADH + H+ (R01934, EC 1.1.1.87). Catalysed by homoisocitrate dehydrogenase: BXU06_12520.
- Acetoacetyl-CoA <=> (R)-3-Hydroxybutanoyl-CoA. (R)-3-Hydroxybutanoyl-CoA + NADP+ <=> Acetoacetyl-CoA + NADPH + H+ (R01977, EC 1.1.1.36). Catalysed by acetoacetyl-CoA reductase: BXU06_09460.
- (R)-3-Hydroxybutanoyl-CoA <=> Crotonoyl-CoA. (R)-3-Hydroxybutanoyl-CoA <=> Crotonoyl-CoA + H2O (R03027, EC 4.2.1.55). Catalysed by 3-hydroxybutyryl-CoA dehydratase: BXU06_11435.
- Oxaloacetate + Acetyl-CoA <=> Citrate. Citrate + CoA <=> Acetyl-CoA + H2O + Oxaloacetate (R00351, EC 2.3.3.1, 2.3.3.5). Catalysed by citrate synthase: BXU06_03490; 2-methylcitrate synthase: BXU06_07190.
- Isocitrate <=> Oxalosuccinate. Isocitrate + NADP+ <=> Oxalosuccinate + NADPH + H+ (R01899, EC 1.1.1.42). Catalysed by isocitrate dehydrogenase: BXU06_11975.
- Oxalosuccinate <=> 2-Oxoglutarate. Oxalosuccinate <=> 2-Oxoglutarate + CO2 (R00268, EC 1.1.1.42). Catalysed by isocitrate dehydrogenase: BXU06_11975.
- 2-Oxoglutarate <=> L-Glutamate. L-Glutamate + NADP+ + H2O <=> 2-Oxoglutarate + Ammonia + NADPH + H+ (R00248, EC 1.4.1.13). Catalysed by glutamate synthase (NADPH) large chain: BXU06_14190; glutamate synthase (NADPH) small chain: BXU06_14195.
- 5-Oxopentanoate <=> Glutarate. 5-Oxopentanoate + NAD+ + H2O <=> Glutarate + NADH + H+ (R02401, EC 1.2.1.20). Catalysed by succinate-semialdehyde dehydrogenase / glutarate-semialdehyde dehydrogenase: gabD (BXU06_01570), BXU06_13560.
- Glutarate <=> Glutaryl-CoA. Glutarate + Succinyl-CoA <=> Glutaryl-CoA + Succinate (R13035, EC 2.8.3.-). Catalysed by glutaryl-CoA transferase: BXU06_02605.
- Glutaryl-CoA <=> Crotonoyl-CoA. Glutaryl-CoA + Electron-transferring flavoprotein <=> Crotonoyl-CoA + Reduced electron-transferring flavoprotein + CO2 (R02488, EC 1.3.8.6). Catalysed by glutaryl-CoA dehydrogenase: BXU06_02600.
- Acetate <=> Acetyl-CoA. ATP + Acetate + CoA <=> AMP + Diphosphate + Acetyl-CoA (R00235, EC 6.2.1.1). Catalysed by acetyl-CoA synthetase: BXU06_06255.
- 10-Formyltetrahydrofolate <=> 5,10-Methenyltetrahydrofolate. 5,10-Methenyltetrahydrofolate + H2O <=> 10-Formyltetrahydrofolate + H+ (R01655, EC 3.5.4.9). Catalysed by methylenetetrahydrofolate dehydrogenase (NADP+) / methenyltetrahydrofolate cyclohydrolase: BXU06_10405.
- 5,10-Methenyltetrahydrofolate <=> 5,10-Methylenetetrahydrofolate. 5,10-Methylenetetrahydrofolate + NADP+ <=> 5,10-Methenyltetrahydrofolate + NADPH (R01220, EC 1.5.1.5). Catalysed by methylenetetrahydrofolate dehydrogenase (NADP+) / methenyltetrahydrofolate cyclohydrolase: BXU06_10405.
- 5,10-Methylenetetrahydrofolate <=> 5-Methyltetrahydrofolate. 5-Methyltetrahydrofolate + NAD+ <=> 5,10-Methylenetetrahydrofolate + NADH + H+ (R07168, EC 1.5.1.54). Catalysed by methylenetetrahydrofolate reductase (NADH): BXU06_12200.
- (2R)-3-Sulfolactate <=> 3-Sulfopyruvate. (2R)-3-Sulfolactate + NAD+ <=> 3-Sulfopyruvate + NADH + H+ (R07136, EC 1.1.1.37). Catalysed by malate dehydrogenase: BXU06_03455.
- L-Aspartate <=> 4-Phospho-L-aspartate. ATP + L-Aspartate <=> ADP + 4-Phospho-L-aspartate (R00480, EC 2.7.2.4). Catalysed by aspartate kinase: BXU06_02760.
- 4-Phospho-L-aspartate <=> L-Aspartate 4-semialdehyde. L-Aspartate 4-semialdehyde + Orthophosphate + NADP+ <=> 4-Phospho-L-aspartate + NADPH + H+ (R02291, EC 1.2.1.11). Catalysed by aspartate-semialdehyde dehydrogenase: BXU06_05230.
- 3-Oxopropanoate <=> Acetyl-CoA. 3-Oxopropanoate + CoA + NAD+ <=> Acetyl-CoA + CO2 + NADH + H+ (R00705, EC 1.2.1.18, 1.2.1.27). Catalysed by malonate-semialdehyde dehydrogenase (acetylating) / methylmalonate-semialdehyde dehydrogenase: BXU06_03135, BXU06_16285.
- 3-Oxopropanoate <=> Acetyl-CoA. 3-Oxopropanoate + CoA + NADP+ <=> Acetyl-CoA + CO2 + NADPH + H+ (R00706, EC 1.2.1.18). Catalysed by malonate-semialdehyde dehydrogenase (acetylating) / methylmalonate-semialdehyde dehydrogenase: BXU06_03135, BXU06_16285.
- D-Fructose 6-phosphate <=> D-Fructose 1,6-bisphosphate. ATP + D-Fructose 6-phosphate <=> ADP + D-Fructose 1,6-bisphosphate (R00756, EC 2.7.1.11). Catalysed by ATP-dependent phosphofructokinase / diphosphate-dependent phosphofructokinase: BXU06_10030.
- (S)-Malate <=> Pyruvate + CO2. (S)-Malate + NADP+ <=> Pyruvate + CO2 + NADPH + H+ (R00216, EC 1.1.1.40). Catalysed by malate dehydrogenase (oxaloacetate-decarboxylating)(NADP+): BXU06_08830.
- 2-Oxo-2,3-dihydrofuran-5-acetate <=> 3-Oxoadipate. 2-Oxo-2,3-dihydrofuran-5-acetate + H2O <=> 3-Oxoadipate (R02991, EC 3.1.1.24). Catalysed by 3-oxoadipate enol-lactonase: BXU06_05685.
- Benzene <=> Phenol. Benzene + Oxygen + NADH + H+ <=> Phenol + NAD+ + H2O (R10042, EC 1.14.13.244). Catalysed by phenol/toluene 2-monooxygenase (NADH) P3/A3: BXU06_12765, BXU06_16830; phenol/toluene 2-monooxygenase (NADH) P1/A1: BXU06_12755, BXU06_16820; phenol/toluene 2-monooxygenase (NADH) P2/A2: BXU06_12760, BXU06_16825; phenol/toluene 2-monooxygenase (NADH) P4/A4: BXU06_12770, BXU06_16835; phenol/toluene 2-monooxygenase (NADH) P5/A5: BXU06_12775, BXU06_16840.
- Phenol <=> Catechol. Phenol + Oxygen + NADH + H+ <=> Catechol + NAD+ + H2O (R10043, EC 1.14.13.244). Catalysed by phenol/toluene 2-monooxygenase (NADH) P3/A3: BXU06_12765, BXU06_16830; phenol/toluene 2-monooxygenase (NADH) P1/A1: BXU06_12755, BXU06_16820; phenol/toluene 2-monooxygenase (NADH) P2/A2: BXU06_12760, BXU06_16825; phenol/toluene 2-monooxygenase (NADH) P4/A4: BXU06_12770, BXU06_16835; phenol/toluene 2-monooxygenase (NADH) P5/A5: BXU06_12775, BXU06_16840.

The pathway described above: Microbial metabolism in diverse environments - Aquaspirillum sp. LM1
KEGG pathway aql01120
Class: Pathway map
